Pathway: Lysine degradation - Rhodococcus sp. DK17
KEGG pathway rhdk00310
Organism: Rhodococcus sp. DK17 (Prokaryotes > Bacteria > Actinomycetota > Rhodococcus)
Projected from a reference pathway through KEGG orthologs, so not all of it need apply to this organism.
Only part of this genome's gene assignments is listed here.
Class: Metabolism > Amino acid metabolism

## Reactions
* 5-Aminopentanoate <=> 5-Oxopentanoate. 5-Aminopentanoate + 2-Oxoglutarate <=> 5-Oxopentanoate + L-Glutamate (R02274, EC 2.6.1.48). Catalysed by 4-aminobutyrate aminotransferase / (S)-3-amino-2-methylpropionate transaminase / 5-aminovalerate transaminase: gabT (PST05_28510).
* Enzyme N6-(dihydrolipoyl)lysine => Enzyme N6-(lipoyl)lysine. Enzyme N6-(dihydrolipoyl)lysine + NAD+ <=> Enzyme N6-(lipoyl)lysine + NADH + H+ (R07618, EC 1.8.1.4). Catalysed by dihydrolipoyl dehydrogenase: lpdA (PST05_10895), lpdA (PST05_15145), lpdA (PST05_16995), lpdA (PST05_17285), lpdA (PST05_26915).
